Nitrogen metabolism in Methanococcus maripaludis (strain C5 / ATCC BAA-1333)
Subsystem of Path2Models BMID000000140732, a genome-scale metabolic model of Methanococcus maripaludis (strain C5 / ATCC BAA-1333). It holds 9 reactions and 20 genes.
The model assigns no subsystems; reactions are grouped by the KEGG pathway of their KEGG reaction, so a group may be only a fragment of its pathway. Arrows are two-way because the pipeline did not curate directions.

reaction | equation | compartment | EC | gene rule | PMID
L-Glutamate:ammonia ligase (ADP-forming) | H(+) + L-glutamine zwitterion + ADP + phosphate ⇌ NH4(+) + ATP + L-glutamate | intracellular | 6.3.1.2 | glnA or MetaCyc_GJ2R_395_MONOMER | -
L-glutamate:NAD+ oxidoreductase (transaminating) | H(+) + NADH(2-) + 2-oxoglutarate + L-glutamine zwitterion ⇌ NAD(+) + 2 L-glutamate | intracellular | 1.4.1.14 | MMARC5_RS02615 or asnB or asnB | -
L-Glutamate:NADP+ oxidoreductase (transaminating) | H(+) + 2-oxoglutarate + L-glutamine zwitterion + NADPH ⇌ NADP(+) + 2 L-glutamate | intracellular | 1.4.1.13 | MMARC5_RS02615 or asnB or asnB or MetaCyc_GJ2R_1625_MONOMER or MetaCyc_GJ2R_1626_MONOMER or MetaCyc_GJ2R_1627_MONOMER | -
L-glutamate:NAD+ oxidoreductase (deaminating) | H2O + NAD(+) + L-glutamate ⇌ H(+) + NADH(2-) + NH4(+) + 2-oxoglutarate | intracellular | 1.4.1.2, 1.4.1.3, 1.4.1.4 | MMARC5_RS02615 | -
L-Glutamate:NADP+ oxidoreductase (deaminating) | H2O + NADP(+) + L-glutamate ⇌ H(+) + NH4(+) + 2-oxoglutarate + NADPH | intracellular | 1.4.1.13, 1.4.1.2, 1.4.1.3, 1.4.1.4 | MMARC5_RS02615 or MetaCyc_GJ2R_1625_MONOMER or MetaCyc_GJ2R_1626_MONOMER or MetaCyc_GJ2R_1627_MONOMER | -
reduced ferredoxin:dinitrogen oxidoreductase (ATP-hydrolysing) | 8 H(+) + 8 reduced ferredoxin + 16 H2O + 16 ATP + dinitrogen ⇌ 2 NH4(+) + 8 oxidized ferredoxin + 16 ADP + 16 phosphate + H2 | intracellular | 1.18.6.1 | nifH or MMARC5_RS03345 or MMARC5_RS03350 or nifH or MetaCyc_GJ2R_671_MONOMER or MetaCyc_GJ2R_674_MONOMER or MetaCyc_GJ2R_675_MONOMER or MetaCyc_GJ2R_676_MONOMER or MetaCyc_GJ2R_677_MONOMER or MetaCyc_GJ2R_1549_MONOMER | -
Reduced flavodoxin:dinitrogen oxidoreductase (ATP-hydrolysing) | H2O + ATP + 6 a reduced flavodoxin + dinitrogen ⇌ 2 NH4(+) + 6 an oxidized flavodoxin + ADP + phosphate | intracellular | 1.19.6.1 | nifH or MMARC5_RS03345 or MMARC5_RS03350 or nifH | -
Carbon-dioxide:ammonia ligase (ADP-forming,carbamate-phosphorylating) | 3 H(+) + carbamoyl phosphate(2-) + 2 ADP + phosphate ⇌ CO(2) + NH4(+) + H2O + 2 ATP | intracellular | 6.3.4.16 | MetaCyc_GJ2R_593_MONOMER | -
carbonate hydro-lyase (carbon-dioxide-forming) | H(+) + bicarbonate ⇌ CO(2) + H2O | intracellular | 1.6.5.4, 4.2.1.1 | MMARC5_RS01490 or MetaCyc_GJ2R_302_MONOMER or MetaCyc_GJ2R_1662_MONOMER | -

Genes: glnA, MetaCyc_GJ2R_395_MONOMER, nifH, MMARC5_RS03345, MMARC5_RS03350, MetaCyc_GJ2R_671_MONOMER, MetaCyc_GJ2R_674_MONOMER, MetaCyc_GJ2R_675_MONOMER, MetaCyc_GJ2R_676_MONOMER, MetaCyc_GJ2R_677_MONOMER, MetaCyc_GJ2R_1549_MONOMER, MMARC5_RS01490, MetaCyc_GJ2R_302_MONOMER, MetaCyc_GJ2R_1662_MONOMER, MMARC5_RS02615, asnB, MetaCyc_GJ2R_1625_MONOMER, MetaCyc_GJ2R_1626_MONOMER, MetaCyc_GJ2R_1627_MONOMER, MetaCyc_GJ2R_593_MONOMER